Cell wall biosynthesis in Streptococcus pyogenes SSI 1
Subsystem of AGORA2 Streptococcus pyogenes SSI 1, a genome-scale metabolic model of Streptococcus pyogenes SSI 1, version 2.01. It holds 57 reactions and 21 genes.

- N-Acetyl-beta-D-mannosaminyl-1,4-N-acetyl-D- glucosaminyldiphosphoundecaprenol + 45 CDPglycerol <-> 45 CMP + 45 proton + Prenol-45n teichoic acid in the cytosol. CDP-glycerol polyglycerophosphate glycerophosphotransferase, no gene assigned.
- 45 D-alanine + 45 ATP + Prenol-45n teichoic acid -> 45 AMP + 45 Water + 45 Diphosphate + Prenol-45n teichoic acid-alanine substituted in the cytosol. D-alanine-polyphosphoribitol ligase, encoded by SPS_RS04555 and SPS_RS04565 and SPS_RS04550 and SPS_RS04560.
- Peptidoglycan polymer (n-1 subunits) + Prenol-45n teichoic acid-alanine substituted <-> glycerol teichoic acid (n=45), linked, D-ala substituted + Undecaprenyl phosphate in the cytosol. Teichoic acid D-alanine substituted export, no gene assigned.
- UDP-N-acetyl-alpha-D-glucosamine(2-) + Undecaprenyl phosphate -> UMP + Undecaprenyl diphospho N-acetyl-glucosamine in the cytosol. UDP-N-acetylglucosamine:undecaprenylphosphate N-acetylglucosamine -1-phosphate transferase (EC 2.7.8.33), encoded by SPS_RS01225.
- Water + 30 UDP-N-acetyl-D-galactosamine(2-) + 30 UDPglucose <-> minor teichoic acid (acetylgalactosamine glucose phosphate, n=30) + 30 UDP + 30 UMP in the cytosol. Minor teichoic acid synthesis (n=30), no gene assigned.
- UDP-N-acetylmuramoyl-L-alanyl-gamma-D-glutamyl-L-lysyl-D-alanyl-D-alanine + Undecaprenyl phosphate -> Undecaprenyl-diphospho-N-acetylmuramoyl-L-alanyl-gamma-D-glutamyl-L-lysyl-D-alanyl-D-alanine + UMP in the cytosol. phospho-N-acetylmuramoyl-pentapeptide-transferase (gamma-glutamate) (EC 2.7.8.13), encoded by SPS_RS02520.
- Undecaprenyl-diphospho-N-acetylmuramoyl-L-alanyl-gamma-D-glutamyl-L-lysyl-D-alanyl-D-alanine + UDP-N-acetyl-alpha-D-glucosamine(2-) -> proton + Undecaprenyl-diphospho-N-acetylmuramoyl-(N-acetylglucosamine)-L-alanyl-gamma-D-glutamyl-L-lysyl-D-alanyl-D-alanine + UDP in the cytosol. UDP-N-acetylglucosamine-N-acetylmuramyl-(pentapeptide)pyrophosphoryl-undecaprenol N-acetylglucosamine transferase (EC 2.4.1.227), encoded by SPS_RS03675.
- ATP + Ammonium + Undecaprenyl-diphospho-N-acetylmuramoyl-(N-acetylglucosamine)-L-alanyl-gamma-D-glutamyl-L-lysyl-D-alanyl-D-alanine -> ADP + proton + hydrogenphosphate + Undecaprenyl-diphospho-N-acetylmuramoyl-(N-acetylglucosamine)-L-alanyl-D-isoglutaminyl-L-lysyl-D-alanyl-D-alanine in the cytosol. glutamine synthetase (uaaGgla) (EC 6.3.1.2), encoded by SPS_RS01425.
- Undecaprenyl phosphate + UDP-N-acetylmuramoyl-L-alanyl-D-glutamyl-meso-2,6-diaminopimeloyl-D-alanyl-D-alanine -> Undecaprenyl-diphospho-N-acetylmuramoyl-L-alanyl-D-glutamyl-meso-2,6-diaminopimeloyl-D-alanyl-D-alanine + UMP in the cytosol. phospho-N-acetylmuramoyl-pentapeptide-transferase (meso-2,6-diaminopimelate) (EC 2.7.8.13), encoded by SPS_RS02520.
- UDP-N-acetyl-alpha-D-glucosamine(2-) + Undecaprenyl-diphospho-N-acetylmuramoyl-L-alanyl-D-glutamyl-meso-2,6-diaminopimeloyl-D-alanyl-D-alanine -> proton + Undecaprenyl-diphospho-N-acetylmuramoyl-(N-acetylglucosamine)-L-ala-D-glu-meso-2,6-diaminopimeloyl-D-ala-D-ala + UDP in the cytosol. UDP-N-acetylglucosamine-N-acetylmuramyl-(pentapeptide)pyrophosphoryl-undecaprenol N-acetylglucosamine transferase (EC 2.4.1.227), encoded by SPS_RS03675.
- ATP + Ammonium + Undecaprenyl-diphospho-N-acetylmuramoyl-(N-acetylglucosamine)-L-ala-D-glu-meso-2,6-diaminopimeloyl-D-ala-D-ala -> ADP + proton + hydrogenphosphate + Undecaprenyl-diphospho-N-acetylmuramoyl-(N-acetylglucosamine)-L-alanyl-D-glutaminyl-meso-2,6-diaminopimeloyl-D-alanyl-D-alanine in the cytosol. glutamine synthetase (uaagmda) (EC 6.3.1.2), encoded by SPS_RS01425.
- Peptidoglycan polymer (n-1 subunits) + proton + Undecaprenyl-diphospho-N-acetylmuramoyl-(N-acetylglucosamine)-L-ala-D-glu-meso-2,6-diaminopimeloyl-D-ala-D-ala -> Peptidoglycan polymer (n subunits) + Carbon dioxide + Undecaprenyl diphosphate in the cytosol. Peptidoglycan subunit synthesis, encoded by SPS_RS00560 or SPS_RS02570 or SPS_RS09075.
- Water + Undecaprenyl diphosphate -> proton + hydrogenphosphate + Undecaprenyl phosphate in the cytosol. undecaprenyl-diphosphatase (EC 3.6.1.27), encoded by SPS_RS01215.
- Peptidoglycan polymer (n-1 subunits) + Prenol-45n teichoic acid-glucose substituted <-> glycerol teichoic acid (n=45), linked, glucose substituted + Undecaprenyl phosphate in the cytosol. Teichoic acid glucose substituted export, no gene assigned.
- Peptidoglycan polymer (n-1 subunits) + Prenol-45n teichoic acid <-> glycerol teichoic acid (n=45), linked, unsubstituted + Undecaprenyl phosphate in the cytosol. Teichoic acid unsubstituted export, no gene assigned.
- Prenol-45n teichoic acid + 45 UDPglucose <-> 45 proton + Prenol-45n teichoic acid-glucose substituted + 45 UDP in the cytosol. Polyglycerol-phosphate alpha-glucosyltransferase, no gene assigned.
- Acetyl-CoA + D-Glucosamine 1-phosphate -> N-Acetyl-D-glucosamine 1-phosphate + Coenzyme A + proton in the cytosol. glucosamine-1-phosphate N-acetyltransferase (EC 2.3.1.157), encoded by SPS_RS07995 and SPS_RS07995.
- ATP + Ammonium + Undecaprenyl-diphospho-N-acetylmuramoyl-(N-acetylglucosamine)-L-alanyl-D-glutamyl-L-lysyl-D-alanyl-D-alanine -> ADP + proton + hydrogenphosphate + Undecaprenyl-diphospho-N-acetylmuramoyl-(N-acetylglucosamine)-L-alanyl-D-glutaminyl-L-lysyl-D-alanyl-D-alanine in the cytosol. glutamine synthetase (uaaAgld) (EC 6.3.1.2), encoded by SPS_RS01425.
- Glycerol 3-phosphate + fa6coa,Iso-C16:0 CoA Isohexadecanoyl-CoA <-> 1-hexadecanoyl-sn-glycerol 3-phosphate + Coenzyme A in the cytosol. Hexadecanoyl(palmitoyl)-glycerol-3-phosphate O-acyltransferase, encoded by SPS_RS06410 and SPS_RS00190.
- 1,2-Diisoheptadecanoyl-sn-glycerol + UDPglucose <-> proton + Monoglucosyl-1,2 diisoheptadecanoylglycerol + UDP in the cytosol. isoheptadecanoyl-UDP-glucosyltransferase (monoglucosyl), no gene assigned.
- Monoglucosyl-1,2 diisoheptadecanoylglycerol + UDPglucose <-> Diglucosyl-1,2 diisoheptadecanoylglycerol + proton + UDP in the cytosol. isoheptadecanoyl-UDP-glucosyltransferase (diglucosyl), no gene assigned.
- 24 CDPglycerol + Diglucosyl-1,2 diisoheptadecanoylglycerol <-> 24 CMP + 24 proton + Isoheptadecanoyllipoteichoic acid (n=24), linked, unsubstituted in the cytosol. isoheptadecanoyl-lipoteichoic acid synthesis (n=24), linked, unsubstituted (EC 2.7.8.12), no gene assigned.
- Isoheptadecanoyllipoteichoic acid (n=24), linked, unsubstituted + 24 UDPglucose <-> 24 proton + Isoheptadecanoyllipoteichoic acid (n=24), linked, glucose substituted + 24 UDP in the cytosol. Isoheptadecanoyl-lipoteichoic acid synthesis n=24 linked glucose substituted, no gene assigned.
- 24 D-alanine + 24 ATP + Isoheptadecanoyllipoteichoic acid (n=24), linked, unsubstituted -> 24 AMP + 24 Water + Isoheptadecanoyllipoteichoic acid (n=24), linked, D-alanine substituted + 24 Diphosphate in the cytosol. Isoheptadecanoyl-lipoteichoic acid synthesis n=24 unlinked D-alanine substituted, encoded by SPS_RS04565.
- Isoheptadecanoyllipoteichoic acid (n=24), linked, unsubstituted + 24 UDP-N-acetyl-alpha-D-glucosamine(2-) <-> 24 proton + Isoheptadecanoyllipoteichoic acid (n=24), linked, N-acetyl-D-glucosamine + 24 UDP in the cytosol. isoheptadecanoyl-lipoteichoic acid synthesis (n=24), linked, N-acetylglucosamine substituted (EC 2.7.8.-), encoded by SPS_RS01225.
- D-Glucosamine 1-phosphate <-> D-Glucosamine 6-phosphate in the cytosol. phosphoglucosamine mutase (EC 5.4.2.10), encoded by SPS_RS06155.
- Glycerol 3-phosphate + Stearoyl-CoA (n-C18:0CoA) -> 1-octadecanoyl-sn-glycerol 3-phosphate + Coenzyme A in the cytosol. Stearoyl-glycerol-3-phosphate O-acyltransferase, encoded by SPS_RS06410 and SPS_RS00190.
- 1,2-Diacyl-sn-glycerol (dioctadecanoyl, n-C18:0) + UDPglucose -> proton + Monoglucosyl-1,2 distearoylglycerol + UDP in the cytosol. Stearoyl-UDP-glucosyltransferase monoglucosyl, no gene assigned.
- Monoglucosyl-1,2 distearoylglycerol + UDPglucose -> Diglucosyl-1,2 distearoylglycerol + proton + UDP in the cytosol. Stearoyl-UDP-glucosyltransferase diglucosyl, no gene assigned.
- 24 CDPglycerol + Diglucosyl-1,2 distearoylglycerol <-> 24 CMP + 24 proton + Stearoyllipoteichoic acid (n=24), linked, unsubstituted in the cytosol. stearoyl-lipoteichoic acid synthesis (n=24), linked, unsubstituted (EC 2.7.8.12), no gene assigned.
- Stearoyllipoteichoic acid (n=24), linked, unsubstituted + 24 UDPglucose <-> 24 proton + Stearoyllipoteichoic acid (n=24), linked, glucose substituted + 24 UDP in the cytosol. Stearoyl-lipoteichoic acsd synthesis n=24 linked glucose substituted, no gene assigned.
- 24 D-alanine + 24 ATP + Stearoyllipoteichoic acid (n=24), linked, unsubstituted -> 24 AMP + 24 Water + 24 Diphosphate + Stearoyllipoteichoic acid (n=24), linked, D-alanine substituted in the cytosol. Stearoyl-lipoteichoic acid synthesis n=24 unlinked D-alanine substituted, encoded by SPS_RS04565.
- Stearoyllipoteichoic acid (n=24), linked, unsubstituted + 24 UDP-N-acetyl-alpha-D-glucosamine(2-) <-> 24 proton + Stearoyllipoteichoic acid (n=24), linked, N-acetyl-D-glucosamine + 24 UDP in the cytosol. stearoyl-lipoteichoic acid synthesis (n=24), linked, N-acetylglucosamine substituted (EC 2.7.8.-), encoded by SPS_RS01225.
- Glycerol 3-phosphate + Tetradecanoyl-CoA (n-C14:0CoA) <-> 1-tetradecanoyl-sn-glycerol 3-phosphate + Coenzyme A in the cytosol. Tetradecanoyl-CoA(myristoyl)-glycerol-3-phosphate O-acyltransferase, encoded by SPS_RS00190 and SPS_RS06410.
- dTDP-4-dehydro-6-deoxy-alpha-D-glucose(2-) -> dTDP-4-dehydro-6-deoxy-L-mannose(2-) in the cytosol. DTDP-4-Dehydrorhamnose 3, 5-Epimerase (EC 5.1.3.13), encoded by SPS_RS06280.
- 24 CDPglycerol + Diglucosyl-1,2 dianteisoheptadecanoylglycerol <-> Anteisoheptadecanoyllipoteichoic acid (n=24), linked, unsubstituted + 24 CMP + 24 proton in the cytosol. anteisoheptadecanoyl-lipoteichoic acid synthesis (n=24), linked, unsubstituted (EC 2.7.8.12), no gene assigned.
- Anteisoheptadecanoyllipoteichoic acid (n=24), linked, unsubstituted + 24 UDPglucose <-> Anteisoheptadecanoyllipoteichoic acid (n=24), linked, glucose substituted + 24 proton + 24 UDP in the cytosol. Anteisoheptadecanoyl-lipoteichoic acid synthesis n=24 linked glucose substituted, no gene assigned.
- Anteisoheptadecanoyllipoteichoic acid (n=24), linked, unsubstituted + 24 D-alanine + 24 ATP -> Anteisoheptadecanoyllipoteichoic acid (n=24), linked, D-alanine substituted + 24 AMP + 24 Water + 24 Diphosphate in the cytosol. Anteisoheptadecanoyl-lipoteichoic acid synthesis n=24 unlinked D-alanine substituted, encoded by SPS_RS04565.
- Anteisoheptadecanoyllipoteichoic acid (n=24), linked, unsubstituted + 24 UDP-N-acetyl-alpha-D-glucosamine(2-) <-> Anteisoheptadecanoyllipoteichoic acid (n=24), linked, N-acetyl-D-glucosamine + 24 proton + 24 UDP in the cytosol. anteisoheptadecanoyl-lipoteichoic acid synthesis (n=24), linked, N-acetylglucosamine substituted (EC 2.7.8.-), encoded by SPS_RS01225.
- 24 D-alanine + 24 ATP + Myristoyllipoteichoic acid (n=24), linked, unsubstituted -> 24 AMP + 24 Water + Myristoyllipoteichoic acid (n=24), linked, D-alanine substituted + 24 Diphosphate in the cytosol. Myristoyl-lipoteichoic acid synthesis n=24 unlinked D-alanine substituted, encoded by SPS_RS04565.
- 24 D-alanine + 24 ATP + Palmitoyllipoteichoic acid (n=24), linked, unsubstituted -> 24 AMP + 24 Water + Palmitoyllipoteichoic acid (n=24), linked, D-alanine substituted + 24 Diphosphate in the cytosol. Palmitoyl-lipoteichoic acid synthesis n=24 unlinked D-alanine substituted, encoded by SPS_RS04565.
- Anteisopentadecanoyllipoteichoic acid (n=24), linked, unsubstituted + 24 D-alanine + 24 ATP -> Anteisopentadecanoyllipoteichoic acid (n=24), linked, D-alanine substituted + 24 AMP + 24 Water + 24 Diphosphate in the cytosol. Anteisopentadecanoyl-lipoteichoic acid synthesis n=24 unlinked D-alanine substituted, encoded by SPS_RS04565.
- 24 D-alanine + 24 ATP + Isotetradecanoyllipoteichoic acid (n=24), linked, unsubstituted -> 24 AMP + 24 Water + Isotetradecanoyllipoteichoic acid (n=24), linked, D-alanine substituted + 24 Diphosphate in the cytosol. Isotetradecanoyl-lipoteichoic acid synthesis n=24 unlinked D-alanine substituted, encoded by SPS_RS04565.
- 24 D-alanine + 24 ATP + Isopentadecanoyllipoteichoic acid (n=24), linked, unsubstituted -> 24 AMP + 24 Water + Isopentadecanoyllipoteichoic acid (n=24), linked, D-alanine substituted + 24 Diphosphate in the cytosol. Isopentadecanoyl-lipoteichoic acid synthesis n=24 unlinked D-alanine substituted, encoded by SPS_RS04565.
- 24 D-alanine + 24 ATP + Isohexadecanoyllipoteichoic acid (n=24), linked, unsubstituted -> 24 AMP + 24 Water + Isohexadecanoyllipoteichoic acid (n=24), linked, D-alanine substituted + 24 Diphosphate in the cytosol. Isohexadecanoyl-lipoteichoic acid synthesis n=24 unlinked D-alanine substituted, encoded by SPS_RS04565.
- Myristoyllipoteichoic acid (n=24), linked, unsubstituted + 24 UDP-N-acetyl-alpha-D-glucosamine(2-) <-> 24 proton + Myristoyllipoteichoic acid (n=24), linked, N-acetyl-D-glucosamine + 24 UDP in the cytosol. myristoyl-lipoteichoic acid synthesis (n=24), linked, N-acetylglucosamine substituted (EC 2.7.8.-), encoded by SPS_RS01225.
- Palmitoyllipoteichoic acid (n=24), linked, unsubstituted + 24 UDP-N-acetyl-alpha-D-glucosamine(2-) <-> 24 proton + Palmitoyllipoteichoic acid (n=24), linked, N-acetyl-D-glucosamine + 24 UDP in the cytosol. palmitoyl-lipoteichoic acid synthesis (n=24), linked, N-acetylglucosamine substituted (EC 2.7.8.-), encoded by SPS_RS01225.
- Anteisopentadecanoyllipoteichoic acid (n=24), linked, unsubstituted + 24 UDP-N-acetyl-alpha-D-glucosamine(2-) <-> Anteisopentadecanoyllipoteichoic acid (n=24), linked, N-acetyl-D-glucosamine + 24 proton + 24 UDP in the cytosol. anteisopentadecanoyl-lipoteichoic acid synthesis (n=24), linked, N-acetylglucosamine substituted (EC 2.7.8.-), encoded by SPS_RS01225.
- Isotetradecanoyllipoteichoic acid (n=24), linked, unsubstituted + 24 UDP-N-acetyl-alpha-D-glucosamine(2-) <-> 24 proton + Isotetradecanoyllipoteichoic acid (n=24), linked, N-acetyl-D-glucosamine + 24 UDP in the cytosol. isotetradecanoyl-lipoteichoic acid synthesis (n=24), linked, N-acetylglucosamine substituted (EC 2.7.8.-), encoded by SPS_RS01225.
- Isopentadecanoyllipoteichoic acid (n=24), linked, unsubstituted + 24 UDP-N-acetyl-alpha-D-glucosamine(2-) <-> 24 proton + Isopentadecanoyllipoteichoic acid (n=24), linked, N-acetyl-D-glucosamine + 24 UDP in the cytosol. isopentadecanoyl-lipoteichoic acid synthesis (n=24), linked, N-acetylglucosamine substituted (EC 2.7.8.-), encoded by SPS_RS01225.
- Isohexadecanoyllipoteichoic acid (n=24), linked, unsubstituted + 24 UDP-N-acetyl-alpha-D-glucosamine(2-) <-> 24 proton + Isohexadecanoyllipoteichoic acid (n=24), linked, N-acetyl-D-glucosamine + 24 UDP in the cytosol. isohexadecanoyl-lipoteichoic acid synthesis (n=24), linked, N-acetylglucosamine substituted (EC 2.7.8.-), encoded by SPS_RS01225.
- proton + Nicotinamide adenine dinucleotide phosphate - reduced + UDP-N-acetyl-3-O-(1-carboxyvinyl)-D-glucosamine -> Nicotinamide adenine dinucleotide phosphate + UDP-N-acetylmuramate in the cytosol. UDP-N-acetylenolpyruvoylglucosamine reductase (EC 1.1.1.158), encoded by SPS_RS05050.
- L-alanine + ATP + UDP-N-acetylmuramate -> ADP + proton + hydrogenphosphate + UDP-N-acetylmuramoyl-L-alanine in the cytosol. UDP-N-acetylmuramoyl-L-alanine synthetase (EC 6.3.2.8), encoded by SPS_RS08310.
- ATP + D-Glutamate + UDP-N-acetylmuramoyl-L-alanine -> ADP + proton + hydrogenphosphate + UDP-N-acetylmuramoyl-L-alanyl-D-glutamate in the cytosol. UDP-N-acetylmuramoyl-L-alanyl-D-glutamate synthetase (EC 6.3.2.9), encoded by SPS_RS03670.
- meso-2,6-Diaminoheptanedioate + ATP + UDP-N-acetylmuramoyl-L-alanyl-D-glutamate -> ADP + proton + hydrogenphosphate + UDP-N-acetylmuramoyl-L-alanyl-D-gamma-glutamyl-meso-2,6-diaminopimelate in the cytosol. UDP-N-acetylmuramoyl-L-alanyl-D-glutamyl-meso-2,6-diaminopimelate synthetase (EC 6.3.2.13), no gene assigned.
- D-Alanyl-D-alanine + ATP + UDP-N-acetylmuramoyl-L-alanyl-D-gamma-glutamyl-meso-2,6-diaminopimelate -> ADP + proton + hydrogenphosphate + UDP-N-acetylmuramoyl-L-alanyl-D-glutamyl-meso-2,6-diaminopimeloyl-D-alanyl-D-alanine in the cytosol. UDP-N-acetylmuramoyl-L-alanyl-D-glutamyl-meso-2,6-diaminopimeloyl-D-alanyl-D-alanine synthetase (EC 6.3.2.15), no gene assigned.
- Farnesyl diphosphate + 8 Isopentenyl diphosphate -> 8 Diphosphate + Undecaprenyl diphosphate in the cytosol. Undecaprenyl diphosphate synthase (EC 2.5.1.31), encoded by SPS_RS08760.